Beta-alanine metabolism in Haemophilus haemolyticus M21127
Subsystem of AGORA2 Haemophilus haemolyticus M21127, a genome-scale metabolic model of Haemophilus haemolyticus M21127, version 2.01. It holds 4 reactions and 9 genes.
Reactions are grouped by the subsystem they have in other AGORA2 strains.

1. Aminobutyraldehyde Dehydrogenase (ABUTD), EC 1.2.1.-, 1.2.1.19, 1.2.1.3
   4-Aminobutanal + Water + Nicotinamide adenine dinucleotide => 4-Aminobutanoate + 2 proton + Nicotinamide adenine dinucleotide - reduced  (cytoplasm)
   Genes: GGA_RS04285 or GGA_RS00195 or WP_005636081.1 or WP_005634647.1

2. beta-Alanyl-CoA cmmonia-lyase (BACOAAL)
   beta-Alanyl-CoA <=> proton + Ammonium + acryloyl-CoA(4-)  (cytoplasm)
   Genes: GGA_RS01365 or WP_005635744.1

3. N-(D-1-carboxyethyl)-beta-alanine:NAD+ oxidoreductase(beta-alanine-forming) (CEBALAOR)
   beta-Alanopine + Water + Nicotinamide adenine dinucleotide <=> beta-alanine + proton + Nicotinamide adenine dinucleotide - reduced + Pyruvate  (cytoplasm)
   Genes: GGA_RS02865

4. N-Acetyl-beta-alanine amidohydrolase (NABALAAH)
   Water + N-Acetyl-beta-alanine <=> Acetate + beta-alanine  (cytoplasm)
   Genes: WP_005633240.1 or GGA_RS07950